metaCycRxns (SysBioChalmers/RAVEN): pyrimidine deoxyribonucleosides salvage
Organism: an organism or community that the file does not name
5 reactions.

reaction | equation | compartment | EC | gene rule | PMID
ATP:deoxycitidine 5'-phosphotransferase | Deoxycytidine + Nucleoside-Triphosphates => dCMP + Nucleoside-Diphosphates + H+ | several | 2.7.1.74 | - | -
Deoxycytidine aminohydrolase | Deoxycytidine + H+ + H2O => NH3 + Deoxyuridine | several | 3.5.4.5 | - | -
ATP:deoxyuridine 5'-phosphotransferase | ATP + Deoxyuridine => ADP + dUMP + H+ | several | 2.7.1.145, 2.7.1.21 | - | -
5,10-Methylenetetrahydrofolate:dUMP C-methyltransferase | dUMP + (-)CH2H4folate => DIHYDROFOLATE-GLU-N + dTMP | several | 2.1.1.45 | - | -
ATP:thymidine 5'-phosphotransferase | ATP + Thymidine => ADP + H+ + dTMP | several | 2.7.1.145, 2.7.1.21 | - | -